Selenocompound metabolism - Xanthomonas campestris pv. campestris 8004
KEGG pathway xcb00450
Organism: Xanthomonas campestris pv. campestris 8004 (Prokaryotes > Bacteria > other Gammaproteobacteria > Xanthomonas)
The steps and any description are KEGG's general ones. This genome's genes are matched to them by orthology.
Class: Metabolism > Metabolism of other amino acids

Reactions:
* L-Selenocysteine => L-Alanine + Hydrogen selenide. L-Selenocysteine + Reduced acceptor <=> Hydrogen selenide + L-Alanine + Acceptor (R03599, EC 4.4.1.16). Catalysed by cysteine desulfurase / selenocysteine lyase: XC_1344.
* Selenate => Adenylyl selenate. ATP + Selenate <=> Diphosphate + Adenylyl selenate (R04929, EC 2.7.7.4). Catalysed by bifunctional enzyme CysN/CysC: XC_0994; sulfate adenylyltransferase subunit 2: XC_0993.
* Se-Methyl-L-selenocysteine => Methaneselenol. Se-Methyl-L-selenocysteine + H2O <=> Pyruvate + Ammonia + Methaneselenol (R09366, EC 4.4.1.1). Catalysed by cystathionine gamma-lyase: XC_3635.
* L-Selenocysteine => L-Selenocystathionine. O-Phosphorylhomoserine + L-Selenocysteine <=> L-Selenocystathionine + Orthophosphate (R04944, EC 2.5.1.48). Catalysed by cystathionine gamma-synthase: XC_1252.
* Selenohomocysteine => L-Selenomethionine. Selenohomocysteine + 5-Methyltetrahydropteroyltri-L-glutamate <=> L-Selenomethionine + Tetrahydropteroyltri-L-glutamate (R09365, EC 2.1.1.13, 2.1.1.14). Catalysed by 5-methyltetrahydrofolate--homocysteine methyltransferase: XC_2724, XC_2725; 5-methyltetrahydropteroyltriglutamate--homocysteine methyltransferase: XC_0330.
* L-Selenomethionine => Methaneselenol. L-Selenomethionine + H2O <=> Methaneselenol + Ammonia + 2-Oxobutanoate (R04770, EC 4.4.1.1). Catalysed by cystathionine gamma-lyase: XC_3635.
* L-Selenomethionine => Selenomethionyl-tRNA(Met). ATP + L-Selenomethionine + tRNA(Met) <=> AMP + Diphosphate + Selenomethionyl-tRNA(Met) (R04773, EC 6.1.1.10). Catalysed by methionyl-tRNA synthetase: XC_2900.
* L-Selenocysteine => L-Selenocystathionine. O-Succinyl-L-homoserine + L-Selenocysteine <=> L-Selenocystathionine + Succinate (R04946, EC 2.5.1.48). Catalysed by cystathionine gamma-synthase: XC_1252.
* Selenite => Hydrogen selenide. Hydrogen selenide + 3 NADP+ + 3 H2O <=> Selenite + 3 NADPH + 5 H+ (R03596, EC 1.8.1.9). Catalysed by thioredoxin reductase (NADPH): XC_3165, XC_2214.
* Methylselenic acid => Methaneselenol. 2 NADPH + 2 H+ + Methylselenic acid <=> 2 NADP+ + 2 H2O + Methaneselenol (R09372, EC 1.8.1.9). Catalysed by thioredoxin reductase (NADPH): XC_3165, XC_2214.
